Biosynthesis of secondary metabolites - Clostridium kluyveri NBRC 12016 (part 1 of 2)
KEGG pathway ckr01110
Organism: Clostridium kluyveri NBRC 12016 (Prokaryotes > Bacteria > Clostridia > Clostridium)
Projected from a reference pathway through KEGG orthologs, so not all of it need apply to this organism.
Class: Pathway map

Valine/isoleucine biosynthesis, pyruvate => valine / 2-oxobutanoate => isoleucine (module M00019, complete in this genome):
(1) Pyruvate <=> (S)-2-Acetolactate. (S)-2-Acetolactate + CO2 <=> 2 Pyruvate (R00226, EC 2.2.1.6). Catalysed by acetolactate synthase I/II/III large subunit: CKR_0984, CKR_1503, CKR_1842; acetolactate synthase I/III small subunit: CKR_1502.
(2) (S)-2-Acetolactate <=> 3-Hydroxy-3-methyl-2-oxobutanoic acid (R05071, EC 1.1.1.86). Catalysed by ketol-acid reductoisomerase: CKR_0983, CKR_0991.
(3) 3-Hydroxy-3-methyl-2-oxobutanoic acid <=> (R)-2,3-Dihydroxy-3-methylbutanoate. (R)-2,3-Dihydroxy-3-methylbutanoate + NADP+ <=> 3-Hydroxy-3-methyl-2-oxobutanoic acid + NADPH + H+ (R04440, EC 1.1.1.86). Catalysed by ketol-acid reductoisomerase: CKR_0983, CKR_0991.
* Alternative to steps 2-3: (S)-2-Acetolactate => (R)-2,3-Dihydroxy-3-methylbutanoate. (R)-2,3-Dihydroxy-3-methylbutanoate + NADP+ <=> (S)-2-Acetolactate + NADPH + H+ (R04439, EC 1.1.1.86). Catalysed by ketol-acid reductoisomerase: CKR_0983, CKR_0991.
(4) (R)-2,3-Dihydroxy-3-methylbutanoate <=> 3-Methyl-2-oxobutanoic acid. (R)-2,3-Dihydroxy-3-methylbutanoate <=> 3-Methyl-2-oxobutanoic acid + H2O (R04441, EC 4.2.1.9). Catalysed by dihydroxy-acid dehydratase: CKR_1573.
(5) 3-Methyl-2-oxobutanoic acid <=> L-Valine. L-Valine + 2-Oxoglutarate <=> 3-Methyl-2-oxobutanoic acid + L-Glutamate (R01214, EC 2.6.1.42). Catalysed by branched-chain amino acid aminotransferase: CKR_1874, CKR_3198.
(6) New starting compound: 2-Oxobutanoate <=> (S)-2-Aceto-2-hydroxybutanoate. Pyruvate + 2-Oxobutanoate <=> (S)-2-Aceto-2-hydroxybutanoate + CO2 (R08648, EC 2.2.1.6). Catalysed by acetolactate synthase I/II/III large subunit: CKR_0984, CKR_1503, CKR_1842; acetolactate synthase I/III small subunit: CKR_1502.
(7) (S)-2-Aceto-2-hydroxybutanoate <=> (R)-3-Hydroxy-3-methyl-2-oxopentanoate (R05069, EC 1.1.1.86). Catalysed by ketol-acid reductoisomerase: CKR_0983, CKR_0991.
(8) (R)-3-Hydroxy-3-methyl-2-oxopentanoate <=> (R)-2,3-Dihydroxy-3-methylpentanoate. (R)-2,3-Dihydroxy-3-methylpentanoate + NADP+ <=> (R)-3-Hydroxy-3-methyl-2-oxopentanoate + NADPH + H+ (R05068, EC 1.1.1.86). Catalysed by ketol-acid reductoisomerase: CKR_0983, CKR_0991.
(9) (R)-2,3-Dihydroxy-3-methylpentanoate <=> (S)-3-Methyl-2-oxopentanoic acid. (R)-2,3-Dihydroxy-3-methylpentanoate <=> (S)-3-Methyl-2-oxopentanoic acid + H2O (R05070, EC 4.2.1.9). Catalysed by dihydroxy-acid dehydratase: CKR_1573.
(10) (S)-3-Methyl-2-oxopentanoic acid <=> L-Isoleucine. L-Isoleucine + 2-Oxoglutarate <=> (S)-3-Methyl-2-oxopentanoic acid + L-Glutamate (R02199, EC 2.6.1.42). Catalysed by branched-chain amino acid aminotransferase: CKR_1874, CKR_3198.

Histidine biosynthesis, PRPP => histidine (module M00026, complete in this genome):
(1) 5-Phospho-alpha-D-ribose 1-diphosphate <=> 1-(5-Phospho-D-ribosyl)-ATP. 1-(5-Phospho-D-ribosyl)-ATP + Diphosphate <=> ATP + 5-Phospho-alpha-D-ribose 1-diphosphate (R01071, EC 2.4.2.17). Catalysed by ATP phosphoribosyltransferase: CKR_1190; ATP phosphoribosyltransferase regulatory subunit: CKR_1189.
(2) 1-(5-Phospho-D-ribosyl)-ATP <=> Phosphoribosyl-AMP. 1-(5-Phospho-D-ribosyl)-ATP + H2O <=> Phosphoribosyl-AMP + Diphosphate (R04035, EC 3.6.1.31). Catalysed by phosphoribosyl-ATP pyrophosphohydrolase: CKR_1198.
(3) Phosphoribosyl-AMP <=> 5-(5-Phospho-D-ribosylaminoformimino)-1-(5-phosphoribosyl)-imidazole-4-carboxamide. Phosphoribosyl-AMP + H2O <=> 5-(5-Phospho-D-ribosylaminoformimino)-1-(5-phosphoribosyl)-imidazole-4-carboxamide (R04037, EC 3.5.4.19). Catalysed by phosphoribosyl-AMP cyclohydrolase: CKR_1197.
(4) 5-(5-Phospho-D-ribosylaminoformimino)-1-(5-phosphoribosyl)-imidazole-4-carboxamide <=> N-(5'-Phospho-D-1'-ribulosylformimino)-5-amino-1-(5''-phospho-D-ribosyl)-4-imidazolecarboxamide (R04640, EC 5.3.1.16). Catalysed by phosphoribosylformimino-5-aminoimidazole carboxamide ribotide isomerase: CKR_1195.
(5) N-(5'-Phospho-D-1'-ribulosylformimino)-5-amino-1-(5''-phospho-D-ribosyl)-4-imidazolecarboxamide <=> D-erythro-1-(Imidazol-4-yl)glycerol 3-phosphate. N-(5'-Phospho-D-1'-ribulosylformimino)-5-amino-1-(5''-phospho-D-ribosyl)-4-imidazolecarboxamide + L-Glutamine <=> D-erythro-1-(Imidazol-4-yl)glycerol 3-phosphate + 1-(5'-Phosphoribosyl)-5-amino-4-imidazolecarboxamide + L-Glutamate (R04558, EC 4.3.2.10). Catalysed by imidazole glycerol-phosphate synthase subunit HisF: CKR_1196; imidazole glycerol-phosphate synthase subunit HisH: CKR_1194.
(6) D-erythro-1-(Imidazol-4-yl)glycerol 3-phosphate <=> 3-(Imidazol-4-yl)-2-oxopropyl phosphate. D-erythro-1-(Imidazol-4-yl)glycerol 3-phosphate <=> 3-(Imidazol-4-yl)-2-oxopropyl phosphate + H2O (R03457, EC 4.2.1.19). Catalysed by imidazoleglycerol-phosphate dehydratase: CKR_1193.
(7) 3-(Imidazol-4-yl)-2-oxopropyl phosphate <=> L-Histidinol phosphate. L-Histidinol phosphate + 2-Oxoglutarate <=> 3-(Imidazol-4-yl)-2-oxopropyl phosphate + L-Glutamate (R03243, EC 2.6.1.9). Catalysed by histidinol-phosphate aminotransferase: CKR_1192.
(8) L-Histidinol phosphate <=> L-Histidinol. L-Histidinol phosphate + H2O <=> L-Histidinol + Orthophosphate (R03013, EC 3.1.3.15). Catalysed by histidinol-phosphatase (PHP family): CKR_0224, CKR_1201.
(9) L-Histidinol <=> L-Histidinal. L-Histidinol + NAD+ <=> L-Histidinal + NADH + H+ (R03012, EC 1.1.1.23). Catalysed by histidinol dehydrogenase: CKR_1191.
(10) L-Histidinal <=> L-Histidine. L-Histidinal + H2O + NAD+ <=> L-Histidine + NADH + H+ (R01163, EC 1.1.1.23). Catalysed by histidinol dehydrogenase: CKR_1191.

Tryptophan biosynthesis, chorismate => tryptophan (module M00023, complete in this genome):
(1) Chorismate <=> Anthranilate. Chorismate + Ammonia <=> Anthranilate + Pyruvate + H2O (R00985, EC 4.1.3.27). Catalysed by anthranilate synthase component I: CKR_1170; anthranilate synthase component II: CKR_1171. Alternatively: Chorismate + L-Glutamine <=> Anthranilate + Pyruvate + L-Glutamate (R00986, EC 4.1.3.27). Catalysed by anthranilate synthase component I: CKR_1170; anthranilate synthase component II: CKR_1171.
(2) Anthranilate <=> N-(5-Phospho-D-ribosyl)anthranilate. N-(5-Phospho-D-ribosyl)anthranilate + Diphosphate <=> Anthranilate + 5-Phospho-alpha-D-ribose 1-diphosphate (R01073, EC 2.4.2.18). Catalysed by anthranilate phosphoribosyltransferase: CKR_1172.
(3) N-(5-Phospho-D-ribosyl)anthranilate <=> 1-(2-Carboxyphenylamino)-1-deoxy-D-ribulose 5-phosphate (R03509, EC 5.3.1.24). Catalysed by phosphoribosylanthranilate isomerase: CKR_1174.
(4) 1-(2-Carboxyphenylamino)-1-deoxy-D-ribulose 5-phosphate <=> Indoleglycerol phosphate. 1-(2-Carboxyphenylamino)-1-deoxy-D-ribulose 5-phosphate <=> Indoleglycerol phosphate + CO2 + H2O (R03508, EC 4.1.1.48). Catalysed by indole-3-glycerol phosphate synthase: CKR_1173.
(5) Indoleglycerol phosphate <=> L-Tryptophan. L-Serine + Indoleglycerol phosphate <=> L-Tryptophan + D-Glyceraldehyde 3-phosphate + H2O (R02722, EC 4.2.1.20). Catalysed by tryptophan synthase alpha chain: CKR_1176; tryptophan synthase beta chain: CKR_1175; tryptophan synthase beta chain: CKR_2707.

Threonine biosynthesis, aspartate => homoserine => threonine (module M00018, complete in this genome):
(1) L-Aspartate <=> 4-Phospho-L-aspartate. ATP + L-Aspartate <=> ADP + 4-Phospho-L-aspartate (R00480, EC 2.7.2.4). Catalysed by aspartate kinase: CKR_0535, CKR_1335.
(2) 4-Phospho-L-aspartate <=> L-Aspartate 4-semialdehyde. L-Aspartate 4-semialdehyde + Orthophosphate + NADP+ <=> 4-Phospho-L-aspartate + NADPH + H+ (R02291, EC 1.2.1.11). Catalysed by aspartate-semialdehyde dehydrogenase: CKR_2840.
(3) L-Aspartate 4-semialdehyde <=> L-Homoserine. L-Homoserine + NAD+ <=> L-Aspartate 4-semialdehyde + NADH + H+ (R01773, EC 1.1.1.3). Catalysed by homoserine dehydrogenase: CKR_0772, CKR_1006. Alternatively: L-Homoserine + NADP+ <=> L-Aspartate 4-semialdehyde + NADPH + H+ (R01775, EC 1.1.1.3). Catalysed by homoserine dehydrogenase: CKR_0772, CKR_1006.
(4) L-Homoserine <=> O-Phospho-L-homoserine. ATP + L-Homoserine <=> ADP + O-Phospho-L-homoserine (R01771, EC 2.7.1.39). Catalysed by homoserine kinase: CKR_0773.
(5) O-Phospho-L-homoserine <=> L-Threonine. O-Phospho-L-homoserine + H2O <=> L-Threonine + Orthophosphate (R01466, EC 4.2.3.1). Catalysed by threonine synthase: CKR_0626.

Pantothenate biosynthesis, valine/L-aspartate => pantothenate (module M00119, complete in this genome):
(1) L-Valine <=> 3-Methyl-2-oxobutanoic acid. Reaction R01214 (CKR_1874, CKR_3198), as in step 5 of module M00019.
(2) 3-Methyl-2-oxobutanoic acid <=> 2-Dehydropantoate. 5,10-Methylenetetrahydrofolate + 3-Methyl-2-oxobutanoic acid + H2O <=> Tetrahydrofolate + 2-Dehydropantoate (R01226, EC 2.1.2.11). Catalysed by 3-methyl-2-oxobutanoate hydroxymethyltransferase: CKR_0564.
(3) 2-Dehydropantoate <=> (R)-Pantoate. (R)-Pantoate + NADP+ <=> 2-Dehydropantoate + NADPH + H+ (R02472, EC 1.1.1.169). Catalysed by 2-dehydropantoate 2-reductase: CKR_1942.
(4) New starting compound: L-Aspartate <=> beta-Alanine. L-Aspartate <=> beta-Alanine + CO2 (R00489, EC 4.1.1.11). Catalysed by aspartate 1-decarboxylase: CKR_1508.
(5) (R)-Pantoate + beta-Alanine <=> Pantothenate. ATP + (R)-Pantoate + beta-Alanine <=> AMP + Diphosphate + Pantothenate (R02473, EC 6.3.2.1). Catalysed by pantoate--beta-alanine ligase: CKR_0565.

Leucine biosynthesis, 2-oxoisovalerate => 2-oxoisocaproate (module M00432, complete in this genome):
(1) 3-Methyl-2-oxobutanoic acid + Acetyl-CoA <=> alpha-Isopropylmalate. alpha-Isopropylmalate + CoA <=> Acetyl-CoA + 3-Methyl-2-oxobutanoic acid + H2O (R01213, EC 2.3.3.13). Catalysed by 2-isopropylmalate synthase: CKR_0037, CKR_1895.
(2) alpha-Isopropylmalate <=> (2R,3S)-3-Isopropylmalate. alpha-Isopropylmalate <=> 2-Isopropylmaleate + H2O (R03968, EC 4.2.1.33). Catalysed by 3-isopropylmalate/(R)-2-methylmalate dehydratase large subunit: CKR_1894; 3-isopropylmalate/(R)-2-methylmalate dehydratase small subunit: CKR_1893. Then: (2R,3S)-3-Isopropylmalate <=> 2-Isopropylmaleate + H2O (R04001, EC 4.2.1.33). Catalysed by 3-isopropylmalate/(R)-2-methylmalate dehydratase large subunit: CKR_1894; 3-isopropylmalate/(R)-2-methylmalate dehydratase small subunit: CKR_1893.
(3) (2R,3S)-3-Isopropylmalate => 4-Methyl-2-oxopentanoate. (2R,3S)-3-Isopropylmalate + NAD+ <=> (2S)-2-Isopropyl-3-oxosuccinate + NADH + H+ (R04426, EC 1.1.1.85). Catalysed by 3-isopropylmalate dehydrogenase: CKR_1892. Then: 4-Methyl-2-oxopentanoate + CO2 <=> (2S)-2-Isopropyl-3-oxosuccinate (R01652). Non-enzymatic.

Heme biosynthesis, archaea, siroheme => heme (module M00847, complete in this genome):
(1) Siroheme <=> 12,18-Didecarboxysiroheme. Siroheme <=> 12,18-Didecarboxysiroheme + 2 CO2 (R12000, EC 4.1.1.111). Catalysed by siroheme decarboxylase: CKR_0327, CKR_0328.
(2) 12,18-Didecarboxysiroheme <=> Fe-coproporphyrin III (R12001). Catalysed by Fe-coproporphyrin III synthase: CKR_0325.
(3) Fe-coproporphyrin III <=> Heme. Fe-coproporphyrin III + 2 S-Adenosyl-L-methionine <=> Heme + 2 CO2 + 2 5'-Deoxyadenosine + 2 L-Methionine (R12002, EC 1.3.98.6). Catalysed by AdoMet-dependent heme synthase: CKR_0326.

Cysteine biosynthesis, serine => cysteine (module M00021, complete in this genome):
(1) L-Serine <=> O-Acetyl-L-serine. L-Serine + Acetyl-CoA <=> O-Acetyl-L-serine + CoA (R00586, EC 2.3.1.30). Catalysed by serine O-acetyltransferase: CKR_3017.
(2) O-Acetyl-L-serine + Hydrogen sulfide <=> L-Cysteine. O-Acetyl-L-serine + Hydrogen sulfide <=> L-Cysteine + Acetate (R00897, EC 2.5.1.47). Catalysed by cysteine synthase: CKR_0907, CKR_3018.

Riboflavin biosynthesis, plants and bacteria, GTP => riboflavin/FMN/FAD (module M00125, partly present):
(1) GTP <=> 2,5-Diamino-6-(5-phospho-D-ribosylamino)pyrimidin-4(3H)-one. GTP + 4 H2O <=> Formate + 2,5-Diamino-6-(5-phospho-D-ribosylamino)pyrimidin-4(3H)-one + 2 Orthophosphate (R00425, EC 3.5.4.25). Catalysed by 3,4-dihydroxy 2-butanone 4-phosphate synthase / GTP cyclohydrolase II: CKR_1902.
(2) 2,5-Diamino-6-(5-phospho-D-ribosylamino)pyrimidin-4(3H)-one <=> 5-Amino-6-(5'-phosphoribosylamino)uracil. 2,5-Diamino-6-(5-phospho-D-ribosylamino)pyrimidin-4(3H)-one + H2O <=> 5-Amino-6-(5'-phosphoribosylamino)uracil + Ammonia (R03459, EC 3.5.4.26). Catalysed by diaminohydroxyphosphoribosylaminopyrimidine deaminase / 5-amino-6-(5-phosphoribosylamino)uracil reductase: CKR_1904.
(3) 5-Amino-6-(5'-phosphoribosylamino)uracil <=> 5-Amino-6-(5'-phospho-D-ribitylamino)uracil. 5-Amino-6-(5'-phospho-D-ribitylamino)uracil + NADP+ <=> 5-Amino-6-(5'-phosphoribosylamino)uracil + NADPH + H+ (R03458, EC 1.1.1.193). Catalysed by diaminohydroxyphosphoribosylaminopyrimidine deaminase / 5-amino-6-(5-phosphoribosylamino)uracil reductase: CKR_1904.
(4) 5-Amino-6-(5'-phospho-D-ribitylamino)uracil <=> 5-Amino-6-(1-D-ribitylamino)uracil. Reaction R07280. No gene is listed for this step.
(5) New starting compound: D-Ribulose 5-phosphate <=> L-3,4-Dihydroxybutan-2-one 4-phosphate. D-Ribulose 5-phosphate <=> L-3,4-Dihydroxybutan-2-one 4-phosphate + Formate (R07281, EC 4.1.99.12). Catalysed by 3,4-dihydroxy 2-butanone 4-phosphate synthase / GTP cyclohydrolase II: CKR_1902.
(6) 5-Amino-6-(1-D-ribitylamino)uracil + L-3,4-Dihydroxybutan-2-one 4-phosphate <=> 6,7-Dimethyl-8-(D-ribityl)lumazine. 5-Amino-6-(1-D-ribitylamino)uracil + L-3,4-Dihydroxybutan-2-one 4-phosphate <=> 6,7-Dimethyl-8-(D-ribityl)lumazine + 2 H2O + Orthophosphate (R04457, EC 2.5.1.78). Catalysed by 6,7-dimethyl-8-ribityllumazine synthase: CKR_1901.
(7) 6,7-Dimethyl-8-(D-ribityl)lumazine <=> Riboflavin. 2 6,7-Dimethyl-8-(D-ribityl)lumazine <=> Riboflavin + 5-Amino-6-(1-D-ribitylamino)uracil (R00066, EC 2.5.1.9). Catalysed by riboflavin synthase: CKR_1903.
(8) Riboflavin <=> FMN. ATP + Riboflavin <=> ADP + FMN (R00549, EC 2.7.1.26). Catalysed by riboflavin kinase / FMN adenylyltransferase: CKR_1330.
(9) FMN <=> FAD. ATP + FMN <=> Diphosphate + FAD (R00161, EC 2.7.7.2). Catalysed by riboflavin kinase / FMN adenylyltransferase: CKR_1330.

C5 isoprenoid biosynthesis, non-mevalonate pathway (module M00096, partly present):
(1) D-Glyceraldehyde 3-phosphate + Pyruvate <=> 1-Deoxy-D-xylulose 5-phosphate. Pyruvate + D-Glyceraldehyde 3-phosphate <=> 1-Deoxy-D-xylulose 5-phosphate + CO2 (R05636, EC 2.2.1.7). Catalysed by 1-deoxy-D-xylulose-5-phosphate synthase: CKR_1128.
(2) 1-Deoxy-D-xylulose 5-phosphate <=> 2-C-Methyl-D-erythritol 4-phosphate. 2-C-Methyl-D-erythritol 4-phosphate + NADP+ <=> 1-Deoxy-D-xylulose 5-phosphate + NADPH + H+ (R05688, EC 1.1.1.267). Catalysed by 1-deoxy-D-xylulose-5-phosphate reductoisomerase: CKR_1318.
(3) 2-C-Methyl-D-erythritol 4-phosphate <=> 4-(Cytidine 5'-diphospho)-2-C-methyl-D-erythritol. 2-C-Methyl-D-erythritol 4-phosphate + CTP <=> 4-(Cytidine 5'-diphospho)-2-C-methyl-D-erythritol + Diphosphate (R05633, EC 2.7.7.60). Catalysed by 2-C-methyl-D-erythritol 4-phosphate cytidylyltransferase: CKR_0161.
(4) 4-(Cytidine 5'-diphospho)-2-C-methyl-D-erythritol <=> 2-Phospho-4-(cytidine 5'-diphospho)-2-C-methyl-D-erythritol. 4-(Cytidine 5'-diphospho)-2-C-methyl-D-erythritol + ATP <=> 2-Phospho-4-(cytidine 5'-diphospho)-2-C-methyl-D-erythritol + ADP (R05634, EC 2.7.1.148). Catalysed by 4-diphosphocytidyl-2-C-methyl-D-erythritol kinase: CKR_3288.
(5) 2-Phospho-4-(cytidine 5'-diphospho)-2-C-methyl-D-erythritol <=> 2-C-Methyl-D-erythritol 2,4-cyclodiphosphate. 2-Phospho-4-(cytidine 5'-diphospho)-2-C-methyl-D-erythritol <=> 2-C-Methyl-D-erythritol 2,4-cyclodiphosphate + CMP (R05637, EC 4.6.1.12). Catalysed by 2-C-methyl-D-erythritol 2,4-cyclodiphosphate synthase: CKR_3336.
(6) 2-C-Methyl-D-erythritol 2,4-cyclodiphosphate <=> 1-Hydroxy-2-methyl-2-butenyl 4-diphosphate. 2-C-Methyl-D-erythritol 2,4-cyclodiphosphate + 2 Reduced ferredoxin <=> 1-Hydroxy-2-methyl-2-butenyl 4-diphosphate + H2O + 2 Oxidized ferredoxin (R08689, EC 1.17.7.1). Catalysed by (E)-4-hydroxy-3-methylbut-2-enyl-diphosphate synthase: CKR_1320. Alternatively: 1-Hydroxy-2-methyl-2-butenyl 4-diphosphate + H2O + Oxidized flavodoxin <=> 2-C-Methyl-D-erythritol 2,4-cyclodiphosphate + Reduced flavodoxin (R10859, EC 1.17.7.3). Catalysed by (E)-4-hydroxy-3-methylbut-2-enyl-diphosphate synthase: CKR_1320.
(7) 1-Hydroxy-2-methyl-2-butenyl 4-diphosphate <=> Isopentenyl diphosphate. 1-Hydroxy-2-methyl-2-butenyl 4-diphosphate + 2 Reduced ferredoxin + 2 H+ <=> Isopentenyl diphosphate + 2 Oxidized ferredoxin + H2O (R05884, EC 1.17.7.4). Catalysed by 4-hydroxy-3-methylbut-2-en-1-yl diphosphate reductase: CKR_1457.
(8) Isopentenyl diphosphate <=> Dimethylallyl diphosphate. Reaction R01123. No gene is listed for this step.

Lysine biosynthesis, DAP aminotransferase pathway, aspartate => lysine (module M00527, partly present):
(1) L-Aspartate <=> 4-Phospho-L-aspartate. Reaction R00480 (CKR_0535, CKR_1335), as in step 1 of module M00018.
(2) 4-Phospho-L-aspartate <=> L-Aspartate 4-semialdehyde. Reaction R02291 (CKR_2840), as in step 2 of module M00018.
(3) L-Aspartate 4-semialdehyde <=> (2S,4S)-4-Hydroxy-2,3,4,5-tetrahydrodipicolinate. L-Aspartate 4-semialdehyde + Pyruvate <=> (2S,4S)-4-Hydroxy-2,3,4,5-tetrahydrodipicolinate + H2O (R10147, EC 4.3.3.7). Catalysed by 4-hydroxy-tetrahydrodipicolinate synthase: CKR_2839.
(4) (2S,4S)-4-Hydroxy-2,3,4,5-tetrahydrodipicolinate <=> 2,3,4,5-Tetrahydrodipicolinate. 2,3,4,5-Tetrahydrodipicolinate + NAD+ + H2O <=> (2S,4S)-4-Hydroxy-2,3,4,5-tetrahydrodipicolinate + NADH + H+ (R04198, EC 1.17.1.8). Catalysed by 4-hydroxy-tetrahydrodipicolinate reductase: CKR_2490, CKR_2838. Alternatively: 2,3,4,5-Tetrahydrodipicolinate + NADP+ + H2O <=> (2S,4S)-4-Hydroxy-2,3,4,5-tetrahydrodipicolinate + NADPH + H+ (R04199, EC 1.17.1.8). Catalysed by 4-hydroxy-tetrahydrodipicolinate reductase: CKR_2490, CKR_2838.
(5) 2,3,4,5-Tetrahydrodipicolinate <=> LL-2,6-Diaminoheptanedioate. Reaction R07613. No gene is listed for this step.
(6) LL-2,6-Diaminoheptanedioate <=> meso-2,6-Diaminoheptanedioate (R02735, EC 5.1.1.7). Catalysed by diaminopimelate epimerase: CKR_1101.
(7) meso-2,6-Diaminoheptanedioate <=> L-Lysine. meso-2,6-Diaminoheptanedioate <=> L-Lysine + CO2 (R00451, EC 4.1.1.20). Catalysed by diaminopimelate decarboxylase: CKR_0536.

Siroheme biosynthesis, glutamyl-tRNA => siroheme (module M00846, partly present):
(1) L-Glutamyl-tRNA(Glu) <=> (S)-4-Amino-5-oxopentanoate. L-Glutamyl-tRNA(Glu) + NADPH + H+ <=> (S)-4-Amino-5-oxopentanoate + tRNA(Glu) + NADP+ (R04109, EC 1.2.1.70). Catalysed by glutamyl-tRNA reductase: CKR_0583.
(2) (S)-4-Amino-5-oxopentanoate <=> 5-Aminolevulinate. 5-Aminolevulinate <=> (S)-4-Amino-5-oxopentanoate (R02272, EC 5.4.3.8). Catalysed by glutamate-1-semialdehyde 2,1-aminomutase: CKR_0584.
(3) 5-Aminolevulinate <=> Porphobilinogen. 2 5-Aminolevulinate <=> Porphobilinogen + 2 H2O (R00036, EC 4.2.1.24). Catalysed by porphobilinogen synthase: CKR_0635.
(4) Porphobilinogen <=> Hydroxymethylbilane. 4 Porphobilinogen + H2O <=> Hydroxymethylbilane + 4 Ammonia (R00084, EC 2.5.1.61). Catalysed by hydroxymethylbilane synthase: CKR_0640.
(5) Hydroxymethylbilane <=> Uroporphyrinogen III. Hydroxymethylbilane <=> Uroporphyrinogen III + H2O (R03165, EC 4.2.1.75). Catalysed by uroporphyrinogen III methyltransferase / synthase: CKR_0641.
(6) Uroporphyrinogen III <=> Precorrin 2. 2 S-Adenosyl-L-methionine + Uroporphyrinogen III <=> 2 S-Adenosyl-L-homocysteine + Precorrin 2 (R03194, EC 2.1.1.107). Catalysed by uroporphyrinogen III methyltransferase / synthase: CKR_0641.
(7) Precorrin 2 <=> Sirohydrochlorin. Precorrin 2 + NAD+ <=> Sirohydrochlorin + NADH + H+ (R03947, EC 1.3.1.76). Catalysed by precorrin-2 dehydrogenase: CKR_2579.
(8) Sirohydrochlorin <=> Siroheme. Reaction R02864. No gene is listed for this step.

Shikimate pathway, phosphoenolpyruvate + erythrose-4P => chorismate (module M00022, partly present):
(1) Phosphoenolpyruvate + D-Erythrose 4-phosphate <=> 2-Dehydro-3-deoxy-D-arabino-heptonate 7-phosphate. Phosphoenolpyruvate + D-Erythrose 4-phosphate + H2O <=> 2-Dehydro-3-deoxy-D-arabino-heptonate 7-phosphate + Orthophosphate (R01826, EC 2.5.1.54). Catalysed by 3-deoxy-7-phosphoheptulonate synthase: CKR_2586; 3-deoxy-7-phosphoheptulonate synthase: CKR_0701.
(2) 2-Dehydro-3-deoxy-D-arabino-heptonate 7-phosphate <=> 3-Dehydroquinate. 2-Dehydro-3-deoxy-D-arabino-heptonate 7-phosphate <=> 3-Dehydroquinate + Orthophosphate (R03083, EC 4.2.3.4). Catalysed by 3-dehydroquinate synthase: CKR_0703.
(3) 3-Dehydroquinate <=> 3-Dehydroshikimate. 3-Dehydroquinate <=> 3-Dehydroshikimate + H2O (R03084, EC 4.2.1.10). Catalysed by 3-dehydroquinate dehydratase I: CKR_0911.
(4) 3-Dehydroshikimate <=> Shikimate. Reaction R02413. No gene is listed for this step.
(5) Shikimate <=> Shikimate 3-phosphate. ATP + Shikimate <=> ADP + Shikimate 3-phosphate (R02412, EC 2.7.1.71). Catalysed by shikimate kinase: CKR_0708.
(6) Shikimate 3-phosphate <=> 5-O-(1-Carboxyvinyl)-3-phosphoshikimate. Phosphoenolpyruvate + Shikimate 3-phosphate <=> Orthophosphate + 5-O-(1-Carboxyvinyl)-3-phosphoshikimate (R03460, EC 2.5.1.19). Catalysed by 3-phosphoshikimate 1-carboxyvinyltransferase: CKR_0704.
(7) 5-O-(1-Carboxyvinyl)-3-phosphoshikimate <=> Chorismate. 5-O-(1-Carboxyvinyl)-3-phosphoshikimate <=> Chorismate + Orthophosphate (R01714, EC 4.2.3.5). Catalysed by chorismate synthase: CKR_0705.

Ornithine-ammonia cycle (module M00978, partly present):
(1) Ammonia <=> L-Glutamine. ATP + L-Glutamate + Ammonia <=> ADP + Orthophosphate + L-Glutamine (R00253, EC 6.3.1.2). Catalysed by glutamine synthetase: CKR_0105.
(2) L-Glutamine <=> Carbamoyl phosphate. 2 ATP + L-Glutamine + HCO3- + H2O <=> 2 ADP + Orthophosphate + L-Glutamate + Carbamoyl phosphate (R00575, EC 6.3.5.5). Catalysed by carbamoyl-phosphate synthase large subunit: CKR_0576, CKR_2092; carbamoyl-phosphate synthase small subunit: CKR_0575, CKR_2093.
(3) Carbamoyl phosphate <=> L-Citrulline. Carbamoyl phosphate + L-Ornithine <=> Orthophosphate + L-Citrulline (R01398, EC 2.1.3.3). Catalysed by ornithine carbamoyltransferase: CKR_2094.
(4) L-Citrulline <=> N-(L-Arginino)succinate. ATP + L-Citrulline + L-Aspartate <=> AMP + Diphosphate + N-(L-Arginino)succinate (R01954, EC 6.3.4.5). Catalysed by argininosuccinate synthase: CKR_0885.
(5) N-(L-Arginino)succinate <=> L-Arginine. N-(L-Arginino)succinate <=> Fumarate + L-Arginine (R01086, EC 4.3.2.1). Catalysed by argininosuccinate lyase: CKR_0886.
(6) L-Arginine <=> CO2 + Ammonia. Reaction R13308. No gene is listed for this step.

Phenylalanine biosynthesis, chorismate => phenylpyruvate => phenylalanine (module M00024, partly present):
(1) Chorismate <=> Prephenate (R01715, EC 5.4.99.5). Catalysed by chorismate mutase: CKR_0771; chorismate mutase / prephenate dehydratase: CKR_0706.
(2) Prephenate <=> Phenylpyruvate. Prephenate <=> Phenylpyruvate + H2O + CO2 (R01373, EC 4.2.1.51). Catalysed by chorismate mutase / prephenate dehydratase: CKR_0706.
(3) Phenylpyruvate <=> L-Phenylalanine. L-Phenylalanine + 2-Oxoglutarate <=> Phenylpyruvate + L-Glutamate (R00694, EC 2.6.1.1, 2.6.1.9). Catalysed by aspartate aminotransferase: CKR_1346, CKR_1460; histidinol-phosphate aminotransferase: CKR_1192; aspartate aminotransferase: CKR_0802.

C10-C20 isoprenoid biosynthesis, bacteria (module M00364, partly present):
(1) Dimethylallyl diphosphate + Isopentenyl diphosphate <=> Geranyl diphosphate. Dimethylallyl diphosphate + Isopentenyl diphosphate <=> Diphosphate + Geranyl diphosphate (R01658, EC 2.5.1.1). Catalysed by geranylgeranyl diphosphate synthase, type II: CKR_1127.
(2) Geranyl diphosphate + Isopentenyl diphosphate <=> trans,trans-Farnesyl diphosphate. Geranyl diphosphate + Isopentenyl diphosphate <=> Diphosphate + trans,trans-Farnesyl diphosphate (R02003, EC 2.5.1.10). Catalysed by geranylgeranyl diphosphate synthase, type II: CKR_1127.
(3) trans,trans-Farnesyl diphosphate + Isopentenyl diphosphate <=> Geranylgeranyl diphosphate. trans,trans-Farnesyl diphosphate + Isopentenyl diphosphate <=> Diphosphate + Geranylgeranyl diphosphate (R02061, EC 2.5.1.29). Catalysed by geranylgeranyl diphosphate synthase, type II: CKR_1127.

Trehalose biosynthesis, D-glucose-1P => trehalose (module M00565, partly present):
(1) D-Glucose 1-phosphate <=> ADP-glucose. ATP + D-Glucose 1-phosphate <=> Diphosphate + ADP-glucose (R00948, EC 2.7.7.27). Catalysed by glucose-1-phosphate adenylyltransferase: CKR_3081, CKR_3082.
(2) ADP-glucose <=> Amylose. ADP-glucose + Amylose <=> ADP + Amylose (R02421, EC 2.4.1.21). Catalysed by starch synthase: CKR_3085.
(3) Amylose <=> Starch (R02110, EC 2.4.1.18). Catalysed by 1,4-alpha-glucan branching enzyme: CKR_3086; 1,4-alpha-glucan branching enzyme: CKR_2940.
(4) Starch <=> Maltodextrin. Reaction R11261. No gene is listed for this step.
(5) Maltodextrin <=> 1-alpha-D-[(1->4)-alpha-D-Glucosyl](n-1)-alpha-D-glucopyranoside. Reaction R01824. No gene is listed for this step.
(6) 1-alpha-D-[(1->4)-alpha-D-Glucosyl](n-1)-alpha-D-glucopyranoside <=> alpha,alpha-Trehalose. Reaction R11256. No gene is listed for this step.

Further reactions:
* Acetyl-CoA <=> Acetoacetyl-CoA. 2 Acetyl-CoA <=> CoA + Acetoacetyl-CoA (R00238, EC 2.3.1.9). Catalysed by acetyl-CoA C-acetyltransferase: CKR_3261, CKR_3262, CKR_3263.
* L-Glutamate <=> L-Glutamyl-tRNA(Glu). tRNA(Glu) + L-Glutamate + ATP <=> L-Glutamyl-tRNA(Glu) + Diphosphate + AMP (R05578, EC 6.1.1.17). Catalysed by glutamyl-tRNA synthetase: CKR_1351.
* 2-Phosphoglycolate <=> Glycolate. 2-Phosphoglycolate + H2O <=> Glycolate + Orthophosphate (R01334, EC 3.1.3.18). Catalysed by phosphoglycolate phosphatase: CKR_1662.
* Glycolate + Oxygen <=> Glyoxylate + Hydrogen peroxide (R00475, EC 1.1.3.15). Catalysed by glycolate dehydrogenase FAD-linked subunit: CKR_1654, CKR_3102.
* Glyoxylate + L-Glutamate <=> 2-Oxoglutarate + Glycine. Glycine + 2-Oxoglutarate <=> Glyoxylate + L-Glutamate (R00372, EC 2.6.1.-). Catalysed by 2-aminoadipate transaminase: CKR_0384.
* Glycine <=> L-Serine. 5,10-Methylenetetrahydrofolate + Glycine + H2O <=> Tetrahydrofolate + L-Serine (R00945, EC 2.1.2.1). Catalysed by glycine hydroxymethyltransferase: CKR_1180.
* Glycine <=> Ammonia. Glycine + Tetrahydrofolate + NAD+ <=> 5,10-Methylenetetrahydrofolate + Ammonia + CO2 + NADH + H+ (R01221, EC 1.4.1.27). Catalysed by glycine cleavage system P protein (glycine dehydrogenase) subunit 1: CKR_1645; glycine cleavage system P protein (glycine dehydrogenase) subunit 2: CKR_1644; dihydrolipoyl dehydrogenase: CKR_1642, CKR_1997; glycine cleavage system T protein (aminomethyltransferase): CKR_1647; glycine cleavage system H protein: CKR_1646.
* 1,4-Dihydroxy-2-naphthoate + all-trans-Polyprenyl diphosphate <=> Demethylmenaquinol. all-trans-Polyprenyl diphosphate + 1,4-Dihydroxy-2-naphthoate <=> Demethylmenaquinol + Diphosphate + CO2 (R10757, EC 2.5.1.74). Catalysed by 1,4-dihydroxy-2-naphthoate polyprenyltransferase: CKR_1391.
* Demethylmenaquinol <=> Menaquinol. Demethylmenaquinol + S-Adenosyl-L-methionine <=> Menaquinol + S-Adenosyl-L-homocysteine (R09736, EC 2.1.1.163). Catalysed by demethylmenaquinone methyltransferase / 2-methoxy-6-polyprenyl-1,4-benzoquinol methylase: CKR_1389.
* 2-Methoxy-6-all-trans-polyprenyl-1,4-benzoquinol <=> 5-Methoxy-2-methyl-3-(all-trans-polyprenyl)benzene-1,4-diol. S-Adenosyl-L-methionine + 2-Methoxy-6-all-trans-polyprenyl-1,4-benzoquinol <=> S-Adenosyl-L-homocysteine + 5-Methoxy-2-methyl-3-(all-trans-polyprenyl)benzene-1,4-diol (R09737, EC 2.1.1.201). Catalysed by demethylmenaquinone methyltransferase / 2-methoxy-6-polyprenyl-1,4-benzoquinol methylase: CKR_1389.
* 3,4-Dihydroxy-L-phenylalanine <=> 4,5-seco-Dopa. 3,4-Dihydroxy-L-phenylalanine + Oxygen <=> 4,5-seco-Dopa (R08836, EC 1.13.11.-). Catalysed by 4,5-DOPA dioxygenase extradiol: CKR_0301.
* D-Fructose 6-phosphate <=> D-Mannose 6-phosphate. D-Mannose 6-phosphate <=> D-Fructose 6-phosphate (R00772, EC 5.3.1.8). Catalysed by mannose-6-phosphate isomerase: CKR_3024.
* D-Mannose 6-phosphate <=> D-Mannose 1-phosphate (R01818, EC 5.4.2.8). Catalysed by mannose-1-phosphate guanylyltransferase / phosphomannomutase: CKR_0899, CKR_1651.
* D-Mannose 1-phosphate <=> GDP-mannose. GTP + D-Mannose 1-phosphate <=> Diphosphate + GDP-mannose (R00885, EC 2.7.7.13). Catalysed by mannose-1-phosphate guanylyltransferase: CKR_3309; mannose-1-phosphate guanylyltransferase / phosphomannomutase: CKR_0899, CKR_1651.
* Anthraniloyl-CoA <=> 2-Methylquinolin-4-ol. Anthraniloyl-CoA + 2 Malonyl-CoA <=> 2-Methylquinolin-4-ol + 3 CO2 + 3 CoA (R12049, EC 2.3.1.-). Catalysed by acyl carrier protein: CKR_0079, CKR_1291, CKR_2674.
